Valine, leucine, and isoleucine metabolism in Escherichia coli PA19
Subsystem of AGORA2 Escherichia coli PA19, a genome-scale metabolic model of Escherichia coli PA19, version 2.01. It holds 29 reactions and 28 genes.

- 2 isobutyryl-CoA(4-) + O2 -> 2 2-Methylprop-2-enoyl-CoA + 2 H2O in the cytosol. acyl-CoA dehydrogenase (Isobutiryl-CoA) (EC 1.3.8.1), encoded by BB98_RS22110.
- (R)-2,3-Dihydroxy-3-methylbutanoate -> 3-methyl-2-oxobutanoate + H2O in the cytosol. dihydroxy-acid dehydratase (2,3-dihydroxy-3-methylbutanoate) (EC 4.2.1.9), encoded by 1051351.3.4517.peg.
- 3-Carboxy-3-hydroxy-4-methylpentanoate + CoA + H+ <-> 3-methyl-2-oxobutanoate + Acetyl-CoA + H2O in the cytosol. 3-methyl-2-oxobutanoate synthase (EC 2.3.3.13, 4.1.3.12), encoded by 1051351.3.165.peg.
- 2-Oxoglutarate + L-valine <-> 3-methyl-2-oxobutanoate + L-glutamate in the cytosol. Valine Transaminase (EC 2.6.1.42, 2.6.1.6), encoded by 1051351.3.4516_18.peg.
- Pyruvate + L-valine <-> 3-methyl-2-oxobutanoate + L-alanine in the cytosol. Valine-pyruvate aminotransferase, reversible (EC 2.6.1.66), encoded by 1051351.3.4274.peg.
- 2-Oxoglutarate + L-isoleucine <-> 3-methyl-2-oxopentanoate + L-glutamate in the cytosol. Isoleucine Transaminase (EC 2.6.1.42), encoded by 1051351.3.4516_18.peg.
- 3-methyl-2-oxopentanoate + CoA + NAD+ -> 2-methylbutanoyl-CoA(4-) + CO2 + NADH in the cytosol. 2-oxoisovalerate dehydrogenase (acylating; 3-methyl-2-oxopentanoate) (EC 1.2.1.25), no gene assigned.
- 2 2-methylbutanoyl-CoA(4-) + O2 -> 2 2-methylcrotonoyl-CoA(4-) + 2 H2O in the cytosol. (S)-2-methylbutanoyl-CoA:oxygen 2,3-oxidoreductase (EC 1.3.8.1), encoded by BB98_RS22110.
- 2-Oxoglutarate + L-leucine <-> 4-methyl-2-oxopentanoate + L-glutamate in the cytosol. Leucine Transaminase (EC 2.6.1.42, 2.6.1.6, 2.6.1.67), encoded by 1051351.3.4516_18.peg.
- 4-methyl-2-oxopentanoate + CoA + NAD+ <-> CO2 + Isovaleryl-CoA + NADH in the cytosol. 2-oxoisovalerate dehydrogenase (acylating; 4-methyl-2-oxopentaoate) (EC 1.2.1.25), no gene assigned.
- 3-hydroxy-2-methylpropanoate + NAD+ -> 2-methyl-3-oxopropanoate + H+ + NADH in the cytosol. 3 hydroxyisobutyrate dehydrogenase (EC 1.1.1.31), encoded by BB98_RS02610 or BB98_RS10490.
- D-erythro-3-Methylmalate + NAD+ -> 2-Oxobutanoate + CO2 + NADH in the cytosol. (2R,3S)-3-methylmalate:NAD+ oxidoreductase, encoded by 1051351.3.164.peg.
- 2-Oxobutanoate + Hydroxy ethyl Thiamin diphosphate <-> (S)-2-Aceto-2-hydroxybutanoate + Thiamine diphosphate in the cytosol. (S)-2-Aceto-2-hydroxybutanoate pyruvate-lyase (carboxylating) (EC 2.2.1.6), encoded by 1051351.3.169_6.peg or 1051351.3.170_7.peg or 1051351.3.4424_7.peg or 1051351.3.4425_6.peg or 1051351.3.4514_6.peg or 1051351.3.4515_7.peg.
- (S)-2-Aceto-2-hydroxybutanoate <-> (R)-3-Hydroxy-3-methyl-2-oxopentanoate in the cytosol. (S)-2-Aceto-2-hydroxybutanoate isomerase (EC 1.1.1.86, 5.4.99.3), encoded by BB98_RS03260.
- (R)-2,3-Dihydroxy-3-methylpentanoate + NADP+ <-> (R)-3-Hydroxy-3-methyl-2-oxopentanoate + H+ + NADPH in the cytosol. (R)-2,3-Dihydroxy-3-methylpentanoate:NADP+ oxidoreductase (EC 1.1.1.86), encoded by BB98_RS03260.
- (S)-2-Aceto-2-hydroxybutanoate + H+ + NADPH <-> (R)-2,3-Dihydroxy-3-methylpentanoate + NADP+ in the cytosol. ketol-acid reductoisomerase (2-Acetolactate) (EC 1.1.1.86), encoded by 1051351.3.4520.peg.
- (R)-2,3-Dihydroxy-3-methylpentanoate -> 3-methyl-2-oxopentanoate + H2O in the cytosol. Dihydroxy-acid dehydratase (2,3-dihydroxy-3-methylpentanoate) (EC 4.2.1.9), encoded by 1051351.3.4517.peg.
- H+ + Pyruvate + Thiamine diphosphate -> CO2 + Hydroxy ethyl Thiamin diphosphate in the cytosol. pyruvatethiamin diphosphate acetaldehydetransferase (EC 2.2.1.6), encoded by ((BB98_RS03290 or BB98_RS22875 or BB98_RS03710) and (BB98_RS22870 or BB98_RS03285 or BB98_RS03715)) or BB98_RS22705.
- (S)-2-Acetolactate + Thiamine diphosphate <-> Hydroxy ethyl Thiamin diphosphate + Pyruvate in the cytosol. 2-Acetolactate pyruvate-lyase (carboxylating) (EC 2.2.1.6), encoded by 1051351.3.169_6.peg or 1051351.3.170_7.peg or 1051351.3.4424_7.peg or 1051351.3.4425_6.peg or 1051351.3.4514_6.peg or 1051351.3.4515_7.peg.
- S-Acetyldihydrolipoamide + Thiamine diphosphate -> Hydroxy ethyl Thiamin diphosphate + lipoamide in the cytosol. Lipoamide synthase (EC 1.2.4.1), encoded by BB98_RS22705.
- 3-Carboxy-2-hydroxy-4-methylpentanoate + NAD+ <-> 3-Carboxy-4-methyl-2-oxopentanoate + H+ + NADH in the cytosol. 3-isopropylmalate dehydrogenase (EC 1.1.1.85), encoded by 1051351.3.164.peg.
- 3-Carboxy-4-methyl-2-oxopentanoate + H+ -> 4-methyl-2-oxopentanoate + CO2 in the cytosol. 2-Oxo-4-methyl-3-carboxypentanoate decarboxylation (EC 1.1.1.85), no gene assigned.
- 3-Carboxy-2-hydroxy-4-methylpentanoate <-> 2-Isopropylmaleate + H2O in the cytosol. 3-isopropylmalate dehydratase (EC 4.2.1.33), encoded by 1051351.3.162_16.peg or 1051351.3.163_15.peg.
- 2-Isopropylmaleate + H2O <-> 3-Carboxy-3-hydroxy-4-methylpentanoate in the cytosol. 2-isopropylmalate hydratase (EC 4.2.1.33), encoded by 1051351.3.162_16.peg or 1051351.3.163_15.peg.
- (R)-2,3-Dihydroxy-3-methylbutanoate + NADP+ <-> (S)-2-Acetolactate + H+ + NADPH in the cytosol. ketol-acid reductoisomerase (2,3-dihydroxy-3-methylbutanoate) (EC 1.1.1.86), encoded by 1051351.3.4520.peg.
- (S)-2-Acetolactate <-> 2-Oxo-3-hydroxyisovalerate in the cytosol. (S)-2-Acetolactate isomerase (EC 5.4.99.3, 1.1.1.86), encoded by 1051351.3.4520.peg.
- (R)-2,3-Dihydroxy-3-methylbutanoate + NADP+ <-> 2-Oxo-3-hydroxyisovalerate + H+ + NADPH in the cytosol. ketol-acid reductoisomerase (2,3-dihydroxy-3-methylbutanoate) (EC 1.1.1.86), encoded by 1051351.3.4520.peg.
- 2-methylacetoacetyl-CoA(4-) + CoA -> Acetyl-CoA + Propanoyl-CoA in the cytosol. 2-Methylacetyl-CoA thiolase (EC 2.3.1.16), encoded by BB98_RS02615 or BB98_RS10485.
- H+ + (S)-methylmalonyl-CoA(5-) -> CO2 + Propanoyl-CoA in the cytosol. Methylmalonyl Coenzyme A Decarboxylase (EC 4.1.1.9), encoded by BB98_RS07595.